Amino sugar and nucleotide sugar metabolism in an organism or community that the file does not name
Subsystem of F. saccharivorans H1 (complicatedZ/CGP), a genome-scale metabolic model of an organism or community that the file does not name. It holds 8 reactions and 9 genes.
The model file names no subsystems; reactions are grouped by the subsystem or pathway that their identifiers have in BiGG, VMH, KEGG or MetaCyc, so a group may be only a fragment of its pathway.

1. UDP-N-acetylmuramate:NADP+ oxidoreductase (rxn02285_c0), EC 1.1.1.158, 1.3.1.98
   NADP + UDP-MurNAc <-> NADPH + H+ + UDP-N-acetylglucosamine enolpyruvate  (cytosol)
   Genes: NOIBFMEG_00137

2. Acetyl-CoA:D-glucosamine-1-phosphate N-acetyltransferase (rxn03638_c0), EC 2.3.1.157
   Acetyl-CoA + D-Glucosamine1-phosphate -> CoA + H+ + N-Acetyl-D-glucosamine1-phosphate  (cytosol)
   Genes: NOIBFMEG_01335

3. UTP:N-acetyl-alpha-D-glucosamine-1-phosphate uridylyltransferase (rxn00293_c0), EC 2.7.7.23
   UTP + N-Acetyl-D-glucosamine1-phosphate -> PPi + UDP-N-acetylglucosamine  (cytosol)
   Genes: NOIBFMEG_01335

4. Phosphoenolpyruvate:UDP-N-acetyl-D-glucosamine 1-carboxyvinyl-transferase (rxn00461_c0), EC 2.5.1.7
   UDP-N-acetylglucosamine + Phosphoenolpyruvate -> Phosphate + UDP-N-acetylglucosamine enolpyruvate  (cytosol)
   Genes: NOIBFMEG_01990 or NOIBFMEG_03241

5. D-Glucosamine 1-phosphate 1,6-phosphomutase (rxn01485_c0), EC 5.4.2.10
   D-Glucosamine1-phosphate <-> D-Glucosamine phosphate  (cytosol)
   Genes: NOIBFMEG_00003 or NOIBFMEG_00852

6. N-Acetyl-D-glucosamine-6-phosphate amidohydrolase (rxn01484_c0), EC 3.5.1.25
   H2O + N-Acetyl-D-glucosamine 6-phosphate <-> Acetate + D-Glucosamine phosphate  (cytosol)
   Genes: NOIBFMEG_02070

7. D-glucosamine-6-phosphate aminohydrolase (ketol isomerizing) (rxn00552_c0), EC 3.5.99.6
   H2O + D-Glucosamine phosphate -> NH3 + D-fructose-6-phosphate  (cytosol)
   Genes: NOIBFMEG_02071

8. N-acetyl-D-glucosamine 2-epimerase (rxn00897_c0), EC 2.7.1.59, 5.1.3.8
   N-Acetyl-D-glucosamine <-> N-Acetyl-D-mannosamine  (cytosol)
   Genes: NOIBFMEG_02029

Genes: NOIBFMEG_00137, NOIBFMEG_01335, NOIBFMEG_00003, NOIBFMEG_00852, NOIBFMEG_02070, NOIBFMEG_02071, NOIBFMEG_01990, NOIBFMEG_03241, NOIBFMEG_02029